2702.166 (emmamglass/Gardnerella_Pangenome): Folate biosynthesis
Organism: Gardnerella vaginalis
10 reactions and 4 genes.
The model file names no subsystems; reactions are grouped by the subsystem or pathway that their identifiers have in BiGG, VMH, KEGG or MetaCyc, so a group may be only a fragment of its pathway.
The model names genes by KEGG entries, such as ful:C4N20_06915. These are probably homologs, not this organism's own genes.

- H2O + GTP → Formamidopyrimidine nucleoside triphosphate + H+ in the cytosol. Gtp 8,9-Hydrolase (EC 3.5.4.16), encoded by ful:C4N20_06915.
- H2O + Formamidopyrimidine nucleoside triphosphate ⇌ 2,5-Diaminopyrimidine nucleoside triphosphate + Formate + H+ in the cytosol. Formamidopyrimidine Nucleoside Triphosphate Amidohydrolase (EC 3.5.4.16), encoded by ful:C4N20_06915.
- 2,5-Diaminopyrimidine nucleoside triphosphate ⇌ 2,5-Diamino-6-(5'-triphosphoryl-3',4'-trihydroxy-2'-oxopentyl)- amino-4-oxopyrimidine in the cytosol. 2,5-Diaminopyrimidine Nucleoside Triphosphate Mutase (EC 3.5.4.16), encoded by ful:C4N20_06915.
- 2,5-Diamino-6-(5'-triphosphoryl-3',4'-trihydroxy-2'-oxopentyl)- amino-4-oxopyrimidine → 7,8-Dihydroneopterin 3'-triphosphate + H2O in the cytosol. 2-Amino-4-Hydroxy-6-(Erythro-1,2,3-Trihydroxypropyl) Dihydropteridine Triphosphate Hydrolase (EC 3.5.4.16), encoded by ful:C4N20_06915.
- L-Glutamine + Chorismate ⇌ ADC + L-Glutamate in the cytosol. Aminodeoxychorismate Synthase (EC 2.6.1.85), encoded by rha:RHA1_ro06665.
- ATP + L-Glutamate + Tetrahydrofolate ⇌ THF-L-glutamate + ADP + Phosphate + H+ in the cytosol. Folylpolyglutamate synthase (EC 6.3.2.17), encoded by gvg:HMPREF0421_21186.
- ATP + L-Glutamate ⇌ ADP + Phosphate + THF-L-glutamate in the cytosol. Tetrahydrofolyl-[Glu](n):L-glutamate gamma-ligase (ADP-forming) (EC 6.3.2.17), encoded by gvg:HMPREF0421_21186.
- Dihydropteroate + ATP + L-Glutamate → Dihydrofolate + ADP + Phosphate + H+ in the cytosol. 7,8-dihydrofolate synthetase (EC 6.3.2.12, 6.3.2.17), encoded by gvg:HMPREF0421_21186.
- Dihydroneopterin ⇌ Glycolaldehyde + 6-hydroxymethyl dihydropterin in the cytosol. Dihydroneopterin Aldolase (EC 4.1.2.25), encoded by gvh:HMPREF9231_1112.
- 6-hydroxymethyl dihydropterin + ATP ⇌ 2-Amino-4-hydroxy-6-hydroxymethyl-7-8-dihydropteridinediphosphate + AMP + 2 H+ in the cytosol. 2-amino-4-hydroxy-6-hydroxymethyldihydropteridine diphosphokinase (EC 2.7.6.3), encoded by gvh:HMPREF9231_1112.

Genes: ful:C4N20_06915, gvg:HMPREF0421_21186, rha:RHA1_ro06665, gvh:HMPREF9231_1112